One subsystem of AGORA2 Thalassobacillus massiliensis TM 1, a genome-scale metabolic model of Thalassobacillus massiliensis TM 1, version 2.01: 10 reactions and 14 genes.

1. 1-pyrroline-5-carboxylate dehydrogenase, EC 1.5.1.12
   1-Pyrroline-5-carboxylate + 2 H2O + NAD+ -> L-glutamate + H+ + NADH  (cytosol)
   Genes: Thalassobacillus_massiliensis_TM_1.RAST.CDS.3710 or Thalassobacillus_massiliensis_TM_1.RAST.CDS.745

2. 4-aminobutyrate transaminase, EC 2.6.1.19
   4-Aminobutanoate + 2-Oxoglutarate <-> L-glutamate + Succinic semialdehyde  (cytosol)
   Genes: Thalassobacillus_massiliensis_TM_1.RAST.CDS.3930 or Thalassobacillus_massiliensis_TM_1.RAST.CDS.2441

3. Glutamine Synthetase, EC 6.3.1.2
   ATP + L-glutamate + Ammonium -> ADP + L-glutamine + H+ + phosphate  (cytosol)
   Genes: Thalassobacillus_massiliensis_TM_1.RAST.CDS.3292

4. glutaminase, EC 1.4.1.13, 1.4.7.1, 3.5.1.2, 3.5.1.38, 4.3.3.6, 6.3.4.2, 6.3.5.2, 6.3.5.4, 6.3.5.5
   L-glutamine + H2O -> L-glutamate + Ammonium  (cytosol)
   Genes: Thalassobacillus_massiliensis_TM_1.RAST.CDS.428 or Thalassobacillus_massiliensis_TM_1.RAST.CDS.3046

5. glutamate dehydrogenase (NAD), EC 1.4.1.4
   L-glutamate + H2O + NAD+ -> 2-Oxoglutarate + H+ + NADH + Ammonium  (cytosol)
   Genes: Thalassobacillus_massiliensis_TM_1.RAST.CDS.3629 or Thalassobacillus_massiliensis_TM_1.RAST.CDS.170 or Thalassobacillus_massiliensis_TM_1.RAST.CDS.2656

6. D-alanine transaminase, EC 2.6.1.21
   2-Oxoglutarate + D-alanine <-> D-Glutamate + Pyruvate  (cytosol)
   Genes: Thalassobacillus_massiliensis_TM_1.RAST.CDS.2157

7. glutamate racemase, EC 5.1.1.3
   D-Glutamate <-> L-glutamate  (cytosol)
   Genes: Thalassobacillus_massiliensis_TM_1.RAST.CDS.3974

8. glutamate dehydrogenase (NADP), EC 1.4.1.4
   L-glutamate + H2O + NADP+ <-> 2-Oxoglutarate + H+ + NADPH + Ammonium  (cytosol)
   Genes: Thalassobacillus_massiliensis_TM_1.RAST.CDS.170 or Thalassobacillus_massiliensis_TM_1.RAST.CDS.2656

9. L-Glutamate:NADP+ oxidoreductase (transaminating), EC 1.4.1.13
   2 L-glutamate + NADP+ <-> 2-Oxoglutarate + L-glutamine + H+ + NADPH  (cytosol)
   Genes: Thalassobacillus_massiliensis_TM_1.RAST.CDS.1839 and Thalassobacillus_massiliensis_TM_1.RAST.CDS.1838

10. 1-pyrroline-5-carboxylate dehydrogenase, EC 1.5.1.12
   L-Glutamate 5-semialdehyde + H2O + NAD+ -> L-glutamate + 2 H+ + NADH  (cytosol)
   Genes: Thalassobacillus_massiliensis_TM_1.RAST.CDS.745 or Thalassobacillus_massiliensis_TM_1.RAST.CDS.3710

Subsystem: Glutamate metabolism